Pathway: Metabolic pathways - Chelonus insularis (part 7 of 7)
KEGG pathway cins01100
Organism: Chelonus insularis (Eukaryotes > Animals > Insects > Hymenoptera)
Projected from a reference pathway through KEGG orthologs, so not all of it need apply to this organism.

Further reactions
- D-Xylose <=> D-Xylonolactone. D-Xylose + NADP+ <=> D-Xylonolactone + NADPH + H+ (R01430, EC 1.1.1.179). Catalysed by dihydrodiol dehydrogenase / D-xylose 1-dehydrogenase (NADP): 118068153.
- D-Xylose <=> Xylitol. Xylitol + NADP+ <=> D-Xylose + NADPH + H+ (R01431, EC 1.1.1.21). Catalysed by aldehyde reductase: 118067566, 118067567.
- Deoxycytidine <=> dCMP. dCMP + H2O <=> Deoxycytidine + Orthophosphate (R01664, EC 3.1.3.5, 3.1.3.89). Catalysed by 5'-nucleotidase: Nt5b; 5'-deoxynucleotidase: 118063672; 5'-nucleotidase: 118067745, 118071611, 118071612, 118072128, 118074983, 118074988.
- Pyridoxal <=> Pyridoxamine. Pyridoxamine + H2O + Oxygen <=> Pyridoxal + Ammonia + Hydrogen peroxide (R01710, EC 1.4.3.5). Catalysed by pyridoxamine 5'-phosphate oxidase: 118074136.
- Pyridoxal <=> Pyridoxine. Pyridoxine + Oxygen <=> Pyridoxal + Hydrogen peroxide (R01711, EC 1.4.3.5). Catalysed by pyridoxamine 5'-phosphate oxidase: 118074136.
- D-Sorbitol <=> alpha-D-Glucose. D-Sorbitol + NADP+ <=> alpha-D-Glucose + NADPH + H+ (R01787, EC 1.1.1.21). Catalysed by aldehyde reductase: 118067566, 118067567.
- Sedoheptulose <=> Sedoheptulose 7-phosphate. ATP + Sedoheptulose <=> ADP + Sedoheptulose 7-phosphate (R01844, EC 2.7.1.14). Catalysed by sedoheptulokinase: 118068618.
- D-Glucosamine <=> D-Glucosamine 6-phosphate. ATP + D-Glucosamine <=> ADP + D-Glucosamine 6-phosphate (R01961, EC 2.7.1.1). Catalysed by hexokinase: 118066421, Hex-A.
- Imidazole-4-acetaldehyde <=> Imidazole-4-acetate. Imidazole-4-acetaldehyde + NAD+ + H2O <=> Imidazole-4-acetate + NADH + H+ (R04065, EC 1.2.1.3). Catalysed by aldehyde dehydrogenase (NAD+): Aldh, 118070821, 118070822; aldehyde dehydrogenase family 7 member A1: Aldh7A1.
- Methylimidazole acetaldehyde <=> Methylimidazoleacetic acid. Methylimidazole acetaldehyde + NAD+ + H2O <=> Methylimidazoleacetic acid + NADH + H+ (R04996, EC 1.2.1.5). Catalysed by aldehyde dehydrogenase (NAD(P)+): Aldh-III.
- Arachidonate <=> Phosphatidylcholine. Phosphatidylcholine + H2O <=> 1-Acyl-sn-glycero-3-phosphocholine + Arachidonate (R01317, EC 3.1.1.4). Catalysed by secretory phospholipase A2: 118064275, GXIVsPLA2; calcium-independent phospholipase A2: iPLA2-VIA.
- Nicotinamide-beta-riboside <=> Nicotinamide. Nicotinamide-beta-riboside + Orthophosphate <=> Nicotinamide + alpha-D-Ribose 1-phosphate (R02294, EC 2.4.2.1). Catalysed by purine-nucleoside phosphorylase: 118067546.
- Nicotinamide-beta-riboside <=> Nicotinamide D-ribonucleotide. Nicotinamide D-ribonucleotide + H2O <=> Nicotinamide-beta-riboside + Orthophosphate (R02323, EC 3.1.3.5). Catalysed by 5'-nucleotidase: Nt5b; 5'-nucleotidase: 118067745, 118071611, 118071612, 118072128, 118074983, 118074988.
- Bilirubin <=> Biliverdin. Bilirubin + NAD+ <=> Biliverdin + NADH + H+ (R02391, EC 1.3.1.24). Catalysed by biliverdin reductase / flavin reductase: 118064459.
- Bilirubin <=> Biliverdin. Bilirubin + NADP+ <=> Biliverdin + NADPH + H+ (R02393, EC 1.3.1.24). Catalysed by biliverdin reductase / flavin reductase: 118064459.
- Deoxycytidine <=> Deoxyuridine. Deoxycytidine + H2O <=> Deoxyuridine + Ammonia (R02485, EC 3.5.4.5). Catalysed by cytidine deaminase: 118065024.
- Deoxyuridine <=> dUMP. ATP + Deoxyuridine <=> ADP + dUMP (R02099, EC 2.7.1.21). Catalysed by thymidine kinase: dnk.
- Deoxyuridine <=> dUMP. dUMP + H2O <=> Deoxyuridine + Orthophosphate (R02102, EC 3.1.3.5, 3.1.3.89). Catalysed by 5'-nucleotidase: Nt5b; 5'-deoxynucleotidase: 118063672; 5'-nucleotidase: 118067745, 118071611, 118071612, 118072128, 118074983, 118074988.
- Deoxyuridine <=> Uracil. Deoxyuridine + Orthophosphate <=> Uracil + 2-Deoxy-D-ribose 1-phosphate (R02484, EC 2.4.2.3, 2.4.2.1). Catalysed by uridine phosphorylase: 118067242, 118067243, 118072255; purine-nucleoside phosphorylase: 118067546.
- Cinnamoyl-CoA <=> trans-Cinnamate. ATP + trans-Cinnamate + CoA <=> AMP + Diphosphate + Cinnamoyl-CoA (R02255, EC 6.2.1.12). Catalysed by 4-coumarate--CoA ligase: 118071630.
- (R)-Lactaldehyde <=> Methylglyoxal. (R)-Lactaldehyde + NAD+ <=> Methylglyoxal + NADH + H+ (R02527, EC 1.1.1.79). Catalysed by glyoxylate/hydroxypyruvate reductase: 118074531.
- Prostaglandin E2 <=> Prostaglandin H2. Prostaglandin H2 <=> Prostaglandin E2 (R02265, EC 5.3.99.3). Catalysed by microsomal prostaglandin-E synthase 2: Su(P) (118068671).
- N-Trimethyl-2-aminoethylphosphonate <=> CMP-N-trimethyl-2-aminoethylphosphonate. CTP + N-Trimethyl-2-aminoethylphosphonate <=> Diphosphate + CMP-N-trimethyl-2-aminoethylphosphonate (R02590, EC 2.7.7.15). Catalysed by choline-phosphate cytidylyltransferase: 118072456.
- CMP-N-trimethyl-2-aminoethylphosphonate <=> Diacylglyceryl-N-trimethyl-2-aminoethylphosphonate. CMP-N-trimethyl-2-aminoethylphosphonate + 1,2-Diacyl-sn-glycerol <=> CMP + Diacylglyceryl-N-trimethyl-2-aminoethylphosphonate (R04922, EC 2.7.8.2). Catalysed by choline/ethanolamine phosphotransferase: bbc.
- beta-D-Fructose 6-phosphate <=> alpha-D-Glucose 6-phosphate. alpha-D-Glucose 6-phosphate <=> beta-D-Fructose 6-phosphate (R02740, EC 5.3.1.9). Catalysed by glucose-6-phosphate isomerase: Pgi.
- 2-Deoxy-D-ribose 1-phosphate <=> 2-Deoxy-D-ribose 5-phosphate (R02749, EC 5.4.2.7). Catalysed by phosphoglucomutase / phosphopentomutase: Pgm2a.
- 2-Deoxy-D-ribose 5-phosphate <=> D-Glyceraldehyde 3-phosphate. 2-Deoxy-D-ribose 5-phosphate <=> D-Glyceraldehyde 3-phosphate + Acetaldehyde (R01066, EC 4.1.2.4). Catalysed by deoxyribose-phosphate aldolase: Dera (118073883).
- 2-Deoxy-D-ribose 5-phosphate <=> Deoxyribose. 2-Deoxy-D-ribose 5-phosphate + ADP <=> Deoxyribose + ATP (R02750, EC 2.7.1.15). Catalysed by ribokinase: 118064017.
- P1,P4-Bis(5'-xanthosyl) tetraphosphate <=> XTP. P1,P4-Bis(5'-xanthosyl) tetraphosphate + H2O <=> XTP + Xanthosine 5'-phosphate (R02805, EC 3.6.1.17). Catalysed by bis(5'-nucleosidyl)-tetraphosphatase: Apf.
- XTP <=> Xanthosine 5'-phosphate. XTP + H2O <=> Xanthosine 5'-phosphate + Diphosphate (R02720, EC 3.6.1.66). Catalysed by XTP/dITP diphosphohydrolase: 118066511.
- Pantetheine <=> Pantetheine 4'-phosphate. ATP + Pantetheine <=> ADP + Pantetheine 4'-phosphate (R02971, EC 2.7.1.33). Catalysed by type II pantothenate kinase: fbl.
- 5(S)-HPETE <=> 5(S)-HETE. 2 Glutathione + 5(S)-HPETE <=> Glutathione disulfide + 5(S)-HETE + H2O (R07034, EC 1.11.1.12). Catalysed by phospholipid-hydroperoxide glutathione peroxidase: 118068406.
- 3-Mercaptolactate <=> Mercaptopyruvate. 3-Mercaptolactate + NAD+ <=> Mercaptopyruvate + NADH + H+ (R03104, EC 1.1.1.27). Catalysed by L-lactate dehydrogenase: 118075005, 118075017, 118075018.
- 4-Trimethylammoniobutanal <=> 4-Trimethylammoniobutanoate. 4-Trimethylammoniobutanal + NAD+ + H2O <=> 4-Trimethylammoniobutanoate + NADH + H+ (R03283, EC 1.2.1.3). Catalysed by aldehyde dehydrogenase (NAD+): Aldh, 118070821, 118070822; aldehyde dehydrogenase family 7 member A1: Aldh7A1.
- Protein lysine <=> Procollagen 5-hydroxy-L-lysine. Protein lysine + 2-Oxoglutarate + Oxygen <=> Procollagen 5-hydroxy-L-lysine + Succinate + CO2 (R03376, EC 1.14.11.4). Catalysed by procollagen-lysine,2-oxoglutarate 5-dioxygenase, invertebrate: Plod (118063726).
- Procollagen 5-hydroxy-L-lysine <=> 5-(D-Galactosyloxy)-L-lysine-procollagen. UDP-alpha-D-galactose + Procollagen 5-hydroxy-L-lysine <=> UDP + 5-(D-Galactosyloxy)-L-lysine-procollagen (R03380, EC 2.4.1.50). Catalysed by collagen beta-1,O-galactosyltransferase: 118066606.
- L-Hydroxylysine <=> 5-Phosphooxy-L-lysine. GTP + L-Hydroxylysine <=> GDP + 5-Phosphooxy-L-lysine (R03378, EC 2.7.1.81). Catalysed by hydroxylysine kinase: 118064985.
- 1-(1-Alkenyl)-sn-glycero-3-phosphoethanolamine <=> sn-Glycero-3-phosphoethanolamine. 1-(1-Alkenyl)-sn-glycero-3-phosphoethanolamine + H2O <=> Aldehyde + sn-Glycero-3-phosphoethanolamine (R03415, EC 3.3.2.2). Catalysed by alkenylglycerophosphocholine hydrolase: 118063721.
- 2-Hydroxyglutarate <=> 2-Oxoglutarate. 2-Hydroxyglutarate + FAD <=> 2-Oxoglutarate + FADH2 (R03534, EC 1.1.99.2). Catalysed by 2-hydroxyglutarate dehydrogenase: L2HGDH (118064287).
- Carbamate <=> Carbamoyl phosphate. ATP + Carbamate <=> ADP + Carbamoyl phosphate (R01395, EC 6.3.5.5). Catalysed by carbamoyl-phosphate synthase / aspartate carbamoyltransferase / dihydroorotase: rudimentary.
- Hydrogen selenide <=> Selenophosphoric acid. ATP + Hydrogen selenide + H2O <=> AMP + Selenophosphoric acid + Orthophosphate (R03595, EC 2.7.9.3). Catalysed by selenide, water dikinase: Sps1 (118074551).
- Selenophosphoric acid <=> L-Selenocysteinyl-tRNA(Sec). O-Phosphoseryl-tRNA(Sec) + Selenophosphoric acid + H2O <=> L-Selenocysteinyl-tRNA(Sec) + 2 Orthophosphate (R08224, EC 2.9.1.2). Catalysed by O-phospho-L-seryl-tRNASec:L-selenocysteinyl-tRNA synthase: SecS (118069214).
- Linoleate <=> Phosphatidylcholine. Phosphatidylcholine + H2O <=> 1-Acyl-sn-glycero-3-phosphocholine + Linoleate (R07064, EC 3.1.1.4). Catalysed by secretory phospholipase A2: 118064275, GXIVsPLA2; calcium-independent phospholipase A2: iPLA2-VIA.
- Glutaminyl-tRNA <=> L-Glutamine. ATP + L-Glutamine + tRNA(Gln) <=> AMP + Diphosphate + Glutaminyl-tRNA (R03652, EC 6.1.1.18). Catalysed by glutaminyl-tRNA synthetase: GlnRS (118064939).
- 2-Dehydro-3-deoxy-L-fuconate <=> L-Fuconate. L-Fuconate <=> 2-Dehydro-3-deoxy-L-fuconate + H2O (R03688, EC 4.2.1.68). Catalysed by L-fuconate dehydratase: 118066610.
- Tryparedoxin <=> Tryparedoxin disulfide. 2'-Deoxyribonucleoside diphosphate + Tryparedoxin disulfide + H2O <=> Ribonucleoside diphosphate + Tryparedoxin (R08363, EC 1.17.4.1). Catalysed by ribonucleoside-diphosphate reductase subunit M1: 118064523, 118068500; ribonucleoside-diphosphate reductase subunit M2: RnrS.
- Protein lysine <=> Protein N6-methyl-L-lysine. Protein lysine + S-Adenosyl-L-methionine <=> Protein N6-methyl-L-lysine + S-Adenosyl-L-homocysteine (R03875, EC 2.1.1.354, 2.1.1.356, 2.1.1.360, 2.1.1.60). Catalysed by [histone H3]-lysine4 N-trimethyltransferase SETD1: Set1 (118064065); [histone H3]-lysine79 N-trimethyltransferase: gpp (118069156); [histone H3]-lysine27 N-trimethyltransferase EZH2: E(z) (118068514); calmodulin-lysine N-methyltransferase: 118064284.
- Protein N6-methyl-L-lysine <=> Protein N6,N6-dimethyl-L-lysine. S-Adenosyl-L-methionine + Protein N6-methyl-L-lysine <=> S-Adenosyl-L-homocysteine + Protein N6,N6-dimethyl-L-lysine (R04866, EC 2.1.1.354, 2.1.1.356, 2.1.1.360, 2.1.1.60). Catalysed by [histone H3]-lysine4 N-trimethyltransferase SETD1: Set1; [histone H3]-lysine79 N-trimethyltransferase: gpp; [histone H3]-lysine27 N-trimethyltransferase EZH2: E(z); calmodulin-lysine N-methyltransferase: 118064284.
- Protein N6,N6-dimethyl-L-lysine <=> Protein N6,N6,N6-trimethyl-L-lysine. S-Adenosyl-L-methionine + Protein N6,N6-dimethyl-L-lysine <=> S-Adenosyl-L-homocysteine + Protein N6,N6,N6-trimethyl-L-lysine (R04867, EC 2.1.1.354, 2.1.1.356, 2.1.1.360, 2.1.1.60). Catalysed by [histone H3]-lysine4 N-trimethyltransferase SETD1: Set1; [histone H3]-lysine79 N-trimethyltransferase: gpp; [histone H3]-lysine27 N-trimethyltransferase EZH2: E(z); calmodulin-lysine N-methyltransferase: 118064284.
- Glutaminyl-tRNA <=> L-Glutamyl-tRNA(Gln). Glutaminyl-tRNA + L-Glutamate + Orthophosphate + ADP <=> L-Glutamyl-tRNA(Gln) + L-Glutamine + ATP + H2O (R03905, EC 6.3.5.7). Catalysed by aspartyl-tRNA(Asn)/glutamyl-tRNA(Gln) amidotransferase subunit A: GatA (118073081); aspartyl-tRNA(Asn)/glutamyl-tRNA(Gln) amidotransferase subunit B: GatB (118070372); aspartyl-tRNA(Asn)/glutamyl-tRNA(Gln) amidotransferase subunit C: GatC (118073763).
- 3-Hydroxyisovaleryl-CoA <=> 3-Methylcrotonyl-CoA. 3-Hydroxyisovaleryl-CoA <=> 3-Methylcrotonyl-CoA + H2O (R04137, EC 4.2.1.17). Catalysed by enoyl-CoA hydratase: Echs1; enoyl-CoA hydratase / long-chain 3-hydroxyacyl-CoA dehydrogenase: Mtpalpha.
- 2-Acyl-1-alkyl-sn-glycero-3-phosphate <=> 1-Alkyl-2-acylglycerol. 2-Acyl-1-alkyl-sn-glycero-3-phosphate + H2O <=> 1-Alkyl-2-acylglycerol + Orthophosphate (R04162, EC 3.1.3.4). Catalysed by phospholipid phosphatase: wun.
- Globoside <=> alpha-D-Galactosyl-(1->4)-beta-D-galactosyl-(1->4)-beta-D-glucosyl-(1<->1)-ceramide. alpha-D-Galactosyl-(1->4)-beta-D-galactosyl-(1->4)-beta-D-glucosyl-(1<->1)-ceramide + N-Acetyl-D-galactosamine <=> Globoside + H2O (R04184, EC 3.2.1.52). Catalysed by hexosaminidase: Hexo2, 118068502, Hexo1.
- (2S,3S)-3-Hydroxy-2-methylbutanoyl-CoA <=> 2-Methylacetoacetyl-CoA. (2S,3S)-3-Hydroxy-2-methylbutanoyl-CoA + NAD+ <=> 2-Methylacetoacetyl-CoA + NADH + H+ (R04203, EC 1.1.1.178, 1.1.1.35). Catalysed by 3-hydroxyacyl-CoA dehydrogenase / 3-hydroxy-2-methylbutyryl-CoA dehydrogenase: scu (118071768), 118073789.
- (2S,3S)-3-Hydroxy-2-methylbutanoyl-CoA <=> 2-Methylbut-2-enoyl-CoA. (2S,3S)-3-Hydroxy-2-methylbutanoyl-CoA <=> 2-Methylbut-2-enoyl-CoA + H2O (R04204, EC 4.2.1.17). Catalysed by enoyl-CoA hydratase: Echs1; enoyl-CoA hydratase / long-chain 3-hydroxyacyl-CoA dehydrogenase: Mtpalpha.
- 2-Methylbut-2-enoyl-CoA <=> (S)-2-Methylbutanoyl-CoA. (S)-2-Methylbutanoyl-CoA + Acceptor <=> 2-Methylbut-2-enoyl-CoA + Reduced acceptor (R03172, EC 1.3.8.1, 1.3.8.5, 1.3.8.7). Catalysed by butyryl-CoA dehydrogenase: Arc42; acyl-CoA dehydrogenase: Mcad; short-chain 2-methylacyl-CoA dehydrogenase: 118067727.
- 2-Aminoethylphosphonate <=> CMP-2-aminoethylphosphonate. CTP + 2-Aminoethylphosphonate <=> Diphosphate + CMP-2-aminoethylphosphonate (R04247, EC 2.7.7.14). Catalysed by ethanolamine-phosphate cytidylyltransferase: Pect.
- CMP-2-aminoethylphosphonate <=> Diacylglyceryl-2-aminoethylphosphonate. CMP-2-aminoethylphosphonate + 1,2-Diacyl-sn-glycerol <=> CMP + Diacylglyceryl-2-aminoethylphosphonate (R04920, EC 2.7.8.1). Catalysed by ethanolaminephosphotransferase: 118069023; choline/ethanolamine phosphotransferase: bbc.
- O-1-Alk-1-enyl-2-acyl-sn-glycero-3-phosphoethanolamine <=> 1-Alkyl-2-acylglycerophosphoethanolamine. 1-Alkyl-2-acylglycerophosphoethanolamine + 2 Ferrocytochrome b5 + Oxygen + 2 H+ <=> O-1-Alk-1-enyl-2-acyl-sn-glycero-3-phosphoethanolamine + 2 Ferricytochrome b5 + 2 H2O (R04571, EC 1.14.19.77). Catalysed by plasmanylethanolamine desaturase: Kua (118073938).
- O-1-Alk-1-enyl-2-acyl-sn-glycero-3-phosphoethanolamine <=> 1-Alkenyl-2-acylglycerol. O-1-Alk-1-enyl-2-acyl-sn-glycero-3-phosphoethanolamine + CMP <=> 1-Alkenyl-2-acylglycerol + CDP-ethanolamine (R07384, EC 2.7.8.1). Catalysed by ethanolaminephosphotransferase: 118069023; choline/ethanolamine phosphotransferase: bbc.
- O-1-Alk-1-enyl-2-acyl-sn-glycero-3-phosphoethanolamine <=> 2-Acyl-1-(1-alkenyl)-sn-glycero-3-phosphate. O-1-Alk-1-enyl-2-acyl-sn-glycero-3-phosphoethanolamine + H2O <=> 2-Acyl-1-(1-alkenyl)-sn-glycero-3-phosphate + Ethanolamine (R07385, EC 3.1.4.4). Catalysed by phospholipase D1/2: Pld; phospholipase D3/4: 118071767.
- Phosphatidylinositol-3,4,5-trisphosphate <=> 1-Phosphatidyl-D-myo-inositol 4,5-bisphosphate. Phosphatidylinositol-3,4,5-trisphosphate + H2O <=> 1-Phosphatidyl-D-myo-inositol 4,5-bisphosphate + Orthophosphate (R04513, EC 3.1.3.67). Catalysed by phosphatidylinositol-3,4,5-trisphosphate 3-phosphatase and dual-specificity protein phosphatase PTEN: Pten.
- Phosphatidylinositol-3,4,5-trisphosphate <=> 1-Phosphatidyl-D-myo-inositol 4,5-bisphosphate. ATP + 1-Phosphatidyl-D-myo-inositol 4,5-bisphosphate <=> ADP + Phosphatidylinositol-3,4,5-trisphosphate (R04545, EC 2.7.1.153). Catalysed by phosphatidylinositol-4,5-bisphosphate 3-kinase catalytic subunit alpha/beta/delta: 118065200, Pi3K92E (118070456).
- D-Galactosyl-N-acetyl-D-galactosaminyl-(N-acetylneuraminyl)-D-galactosyl-D-glucosylceramide <=> N-Acetyl-D-galactosaminyl-(N-acetylneuraminyl)-D-galactosyl-D-glucosylceramide. D-Galactosyl-N-acetyl-D-galactosaminyl-(N-acetylneuraminyl)-D-galactosyl-D-glucosylceramide + H2O <=> N-Acetyl-D-galactosaminyl-(N-acetylneuraminyl)-D-galactosyl-D-glucosylceramide + D-Galactose (R04633, EC 3.2.1.23). Catalysed by beta-galactosidase: 118070875, 118070876.
- N-Acetyl-D-galactosaminyl-(N-acetylneuraminyl)-D-galactosyl-D-glucosylceramide <=> GM3. N-Acetyl-D-galactosaminyl-(N-acetylneuraminyl)-D-galactosyl-D-glucosylceramide + H2O <=> GM3 + N-Acetyl-D-galactosamine (R04586, EC 3.2.1.52). Catalysed by hexosaminidase: Hexo2, 118068502, Hexo1.
- 5-Hydroxyindoleacetaldehyde <=> 5-Hydroxyindoleacetate. 5-Hydroxyindoleacetaldehyde + NAD+ + H2O <=> 5-Hydroxyindoleacetate + H+ + NADH (R04903, EC 1.2.1.3). Catalysed by aldehyde dehydrogenase (NAD+): Aldh, 118070821, 118070822; aldehyde dehydrogenase family 7 member A1: Aldh7A1.
- 5-Hydroxykynurenamine <=> 5-Hydroxykynurenine. 5-Hydroxykynurenamine + CO2 <=> 5-Hydroxykynurenine (R04909, EC 4.1.1.28). Catalysed by aromatic-L-amino-acid/L-tryptophan decarboxylase: 118064057, Ddc.
- Se-Methyl-L-selenocysteine <=> Methaneselenol. Se-Methyl-L-selenocysteine + H2O <=> Pyruvate + Ammonia + Methaneselenol (R09366, EC 4.4.1.1, 4.4.1.13). Catalysed by kynurenine---oxoglutarate transaminase / cysteine-S-conjugate beta-lyase / glutamine---phenylpyruvate transaminase: Kyat; cystathionine gamma-lyase: Cth.
- L-Selenocystathionine <=> Selenohomocysteine. L-Selenocystathionine + H2O <=> Selenohomocysteine + Ammonia + Pyruvate (R04941, EC 4.4.1.13). Catalysed by kynurenine---oxoglutarate transaminase / cysteine-S-conjugate beta-lyase / glutamine---phenylpyruvate transaminase: Kyat.
- L-Selenomethionine <=> Methaneselenol. L-Selenomethionine + H2O <=> Methaneselenol + Ammonia + 2-Oxobutanoate (R04770, EC 4.4.1.1). Catalysed by cystathionine gamma-lyase: Cth.
- L-Selenomethionine <=> Selenomethionyl-tRNA(Met). ATP + L-Selenomethionine + tRNA(Met) <=> AMP + Diphosphate + Selenomethionyl-tRNA(Met) (R04773, EC 6.1.1.10). Catalysed by methionyl-tRNA synthetase: MetRS-m (118066134), MetRS (118068891).
- D-Urobilinogen <=> Bilirubin beta-diglucuronide. Bilirubin beta-diglucuronide + 2 H2O + 3 Reduced acceptor <=> D-Urobilinogen + 2 D-Glucuronate + 3 Acceptor (R04979, EC 3.2.1.31). Catalysed by beta-glucuronidase: 118068420, 118068421.
- GA1 <=> GA2. GA1 + H2O <=> GA2 + D-Galactose (R05112, EC 3.2.1.23). Catalysed by beta-galactosidase: 118070875, 118070876.
- GA2 <=> Lactosylceramide. GA2 + H2O <=> Lactosylceramide + N-Acetyl-D-galactosamine (R03492, EC 3.2.1.52). Catalysed by hexosaminidase: Hexo2, 118068502, Hexo1.
- trans-3-Chloroacrylic acid <=> trans-3-Chloroallyl aldehyde. trans-3-Chloroallyl aldehyde + H2O <=> trans-3-Chloroacrylic acid + 2 H+ (R05237, EC 1.2.1.3). Catalysed by aldehyde dehydrogenase (NAD+): Aldh, 118070821, 118070822.
- trans-3-Chloroallyl aldehyde <=> trans-3-Chloro-2-propene-1-ol. trans-3-Chloro-2-propene-1-ol + NAD+ <=> trans-3-Chloroallyl aldehyde + NADH + H+ (R05233, EC 1.1.1.1). Catalysed by S-(hydroxymethyl)glutathione dehydrogenase / alcohol dehydrogenase: Fdh.
- cis-3-Chloroacrylic acid <=> cis-3-Chloroallyl aldehyde. cis-3-Chloroallyl aldehyde + H2O <=> cis-3-Chloroacrylic acid + 2 H+ (R05238, EC 1.2.1.3). Catalysed by aldehyde dehydrogenase (NAD+): Aldh, 118070821, 118070822.
- cis-3-Chloroallyl aldehyde <=> cis-3-Chloro-2-propene-1-ol. cis-3-Chloro-2-propene-1-ol + NAD+ <=> cis-3-Chloroallyl aldehyde + NADH + H+ (R05234, EC 1.1.1.1). Catalysed by S-(hydroxymethyl)glutathione dehydrogenase / alcohol dehydrogenase: Fdh.
- Chloroacetic acid <=> Chloroacetaldehyde. Chloroacetaldehyde + NAD+ + H2O <=> Chloroacetic acid + NADH + H+ (R05286, EC 1.2.1.3). Catalysed by aldehyde dehydrogenase (NAD+): Aldh, 118070821, 118070822.
- Reduced riboflavin <=> Riboflavin. Reduced riboflavin + NADP+ <=> Riboflavin + NADPH + H+ (R05707, EC 1.5.1.30). Catalysed by biliverdin reductase / flavin reductase: 118064459.
- Forssman antigen <=> Globoside. H2O + Forssman antigen <=> N-Acetyl-D-galactosamine + Globoside (R05966, EC 3.2.1.49). Catalysed by alpha-N-acetylgalactosaminidase: 118072878.
- L-Allothreonine <=> Glycine. L-Allothreonine <=> Glycine + Acetaldehyde (R06171, EC 4.1.2.48). Catalysed by threonine aldolase: 118067473.
- 15(S)-HPETE <=> (15S)-15-Hydroxy-5,8,11-cis-13-trans-eicosatetraenoate. 2 Glutathione + 15(S)-HPETE <=> Glutathione disulfide + (15S)-15-Hydroxy-5,8,11-cis-13-trans-eicosatetraenoate + H2O (R07035, EC 1.11.1.12). Catalysed by phospholipid-hydroperoxide glutathione peroxidase: 118068406.
- 1-(1-Alkenyl)-sn-glycero-3-phosphoethanolamine <=> O-1-Alk-1-enyl-2-acyl-sn-glycero-3-phosphoethanolamine. O-1-Alk-1-enyl-2-acyl-sn-glycero-3-phosphoethanolamine + H2O <=> 1-(1-Alkenyl)-sn-glycero-3-phosphoethanolamine + Carboxylate (R07379, EC 3.1.1.4). Catalysed by secretory phospholipase A2: 118064275, GXIVsPLA2; calcium-independent phospholipase A2: iPLA2-VIA.
- 1-(1-Alkenyl)-sn-glycero-3-phosphoethanolamine <=> 1-(1-Alkenyl)-sn-glycero-3-phosphate. 1-(1-Alkenyl)-sn-glycero-3-phosphoethanolamine + H2O <=> 1-(1-Alkenyl)-sn-glycero-3-phosphate + Ethanolamine (R07388, EC 3.1.4.39). Catalysed by lysophospholipase D: 118069478.
- 9-cis-Retinol <=> 9-cis-Retinal. 9-cis-Retinol + NADP+ <=> 9-cis-Retinal + NADPH + H+ (R08383, EC 1.1.1.-). Catalysed by retinol dehydrogenase 12: 118063893, 118069658, 118069659.
- N-Acetyl-D-galactosamine <=> N-Acetyl-alpha-D-galactosamine 1-phosphate. N-Acetyl-D-galactosamine + ATP <=> N-Acetyl-alpha-D-galactosamine 1-phosphate + ADP (R08967, EC 2.7.1.157). Catalysed by N-acetylgalactosamine kinase: Galk (118074236).
- FADH2 <=> FAD. FAD + NADPH + H+ <=> FADH2 + NADP+ (R09520, EC 1.5.1.30). Catalysed by biliverdin reductase / flavin reductase: 118064459.
- Phosphatidylinositol-3,4,5-trisphosphate <=> 1-Phosphatidyl-1D-myo-inositol 3,4-bisphosphate. Phosphatidylinositol-3,4,5-trisphosphate + H2O <=> 1-Phosphatidyl-1D-myo-inositol 3,4-bisphosphate + Orthophosphate (R09827, EC 3.1.3.36). Catalysed by inositol polyphosphate 5-phosphatase INPP5B/F: Ocrl; inositol polyphosphate 5-phosphatase INPP5E: INPP5E; synaptojanin: Synj.
- Leukotriene C4 <=> Leukotriene D4. Leukotriene C4 + H2O <=> Leukotriene D4 + L-Glutamate (R09875, EC 3.4.19.14). Catalysed by gamma-glutamyltranspeptidase / glutathione hydrolase / leukotriene-C4 hydrolase: 118064261.
- Very-long-chain (3R)-3-hydroxyacyl-CoA <=> Very-long-chain trans-2,3-dehydroacyl-CoA. Very-long-chain (3R)-3-hydroxyacyl-CoA <=> Very-long-chain trans-2,3-dehydroacyl-CoA + H2O (R10827, EC 4.2.1.134). Catalysed by very-long-chain (3R)-3-hydroxyacyl-CoA dehydratase: Hacd1 (118069449), Hacd2 (118069771).
- 1-Phosphatidyl-1D-myo-inositol 3,5-bisphosphate <=> 1-Phosphatidyl-1D-myo-inositol 5-phosphate. 1-Phosphatidyl-1D-myo-inositol 3,5-bisphosphate + H2O <=> 1-Phosphatidyl-1D-myo-inositol 5-phosphate + Orthophosphate (R10928, EC 3.1.3.95). Catalysed by myotubularin-related protein 1/2: mtm (118074653); myotubularin-related protein 6/7/8: Mtmr6 (118073551); myotubularin-related protein 14: EDTP (118070214).
- 1-Phosphatidyl-1D-myo-inositol 5-phosphate <=> 1-Phosphatidyl-D-myo-inositol 4,5-bisphosphate. ATP + 1-Phosphatidyl-1D-myo-inositol 5-phosphate <=> ADP + 1-Phosphatidyl-D-myo-inositol 4,5-bisphosphate (R05803, EC 2.7.1.149). Catalysed by 1-phosphatidylinositol-5-phosphate 4-kinase: PIP4K (118073700).
- (S)-2-Aminobutanoate <=> 2-Oxobutanoate. (S)-2-Aminobutanoate + 2-Oxoglutarate <=> 2-Oxobutanoate + L-Glutamate (R10991, EC 2.6.1.42). Catalysed by branched-chain amino acid aminotransferase: Bcat.
- (S)-2-Aminobutanoate <=> 2-Oxobutanoate. L-Alanine + 2-Oxobutanoate <=> Pyruvate + (S)-2-Aminobutanoate (R10992, EC 2.6.1.44). Catalysed by alanine-glyoxylate transaminase / (R)-3-amino-2-methylpropionate-pyruvate transaminase: 118066921.
- (S)-2-Aminobutanoate <=> gamma-L-Glutamyl-L-2-aminobutyrate. ATP + L-Glutamate + (S)-2-Aminobutanoate <=> ADP + Orthophosphate + gamma-L-Glutamyl-L-2-aminobutyrate (R10993, EC 6.3.2.2). Catalysed by glutamate---cysteine ligase catalytic subunit: Gclc.
- gamma-L-Glutamyl-L-2-aminobutyrate <=> Ophthalmate. ATP + gamma-L-Glutamyl-L-2-aminobutyrate + Glycine <=> ADP + Orthophosphate + Ophthalmate (R10994, EC 6.3.2.3). Catalysed by glutathione synthase: 118067271, 118069067.
- 1-Phosphatidyl-1D-myo-inositol 3,5-bisphosphate <=> 1-Phosphatidyl-1D-myo-inositol 3-phosphate. 1-Phosphatidyl-1D-myo-inositol 3,5-bisphosphate + H2O <=> 1-Phosphatidyl-1D-myo-inositol 3-phosphate + Orthophosphate (R12124, EC 3.1.3.-). Catalysed by phosphatidylinositol 3,5-bisphosphate 5-phosphatase: FIG4 (118074062).
- C22966 <=> C22967. C22966 + H2O <=> C22967 + Unsaturated fatty acid (R13395, EC 3.1.1.-). Catalysed by post-GPI attachment to proteins factor 3: PGAP3.
- Acyl-[acyl-carrier protein] + Malonyl-[acyl-carrier protein] <=> 3-Oxoacyl-[acyl-carrier protein] + CO2 + Acyl-carrier protein (R02768, EC 2.3.1.179). Catalysed by 3-oxoacyl-[acyl-carrier-protein] synthase II: 118071297.

Other genes on the map
- RFeSP (118073216): cytochrome b-c1 complex subunit Rieske, mitochondrial [K00411; EC 7.1.1.8]
- Cyt-c1 (118069618): cytochrome c1, heme protein, mitochondrial [K00413]
- UQCR-11 (118064103): cytochrome b-c1 complex subunit 6, mitochondrial [K00416]
- 118065889: cytochrome b-c1 complex subunit 7-like [K00417]
- UQCR-Q (118065184): cytochrome b-c1 complex subunit 8 [K00418]
- ox (118074270): cytochrome b-c1 complex subunit 9 [K00419]
- 118064446: acyl-CoA Delta(11) desaturase-like [K00507; EC 1.14.19.1]
- 118067428: acyl-CoA Delta(11) desaturase-like [K00507; EC 1.14.19.1]
- 118069989: acyl-CoA Delta(11) desaturase [K00507; EC 1.14.19.1]
- 118069992: stearoyl-CoA desaturase 5-like isoform X1 [K00507; EC 1.14.19.1]
- Desat1 (118070020): acyl-CoA Delta(11) desaturase [K00507; EC 1.14.19.1]
- Hsepi (118068612): D-glucuronyl C5-epimerase B isoform X1 [K01793; EC 5.1.3.17]
- ATPsynB (118064856): ATP synthase subunit b, mitochondrial [K02127]
- ATPsynC (118070534): ATP synthase lipid-binding protein, mitochondrial [K02128]
- ATPsynE (118070638): ATP synthase subunit e, mitochondrial [K02129]
- ATPsynF (118065403): putative ATP synthase subunit f, mitochondrial [K02130]
- 118074909: ATP synthase-coupling factor 6, mitochondrial-like [K02131]
- blw (118066719): ATP synthase subunit alpha, mitochondrial [K02132]
- ATPsynbeta (118066231): ATP synthase subunit beta, mitochondrial [K02133; EC 7.1.2.2]
- ATPsyndelta (118073880): ATP synthase subunit delta, mitochondrial [K02134]
- 118068743: protein stunted-like isoform X1 [K02135]
- ATPsyngamma (118074057): ATP synthase subunit gamma, mitochondrial [K02136]
- ATPsynO (118064522): ATP synthase subunit O, mitochondrial [K02137]
- 118065126: ATP synthase subunit d, mitochondrial-like [K02138]
- ATPsynG (118068981): ATP synthase subunit g, mitochondrial [K02140]
- VhaSFD (118072691): V-type proton ATPase subunit H isoform X1 [K02144]
- 118065723: V-type proton ATPase catalytic subunit A-like [K02145; EC 7.1.2.2]
- 118067179: V-type proton ATPase catalytic subunit A [K02145; EC 7.1.2.2]
- VhaAC39-1 (118069271): V-type proton ATPase subunit d [K02146]
- Vha55 (118073499): V-type proton ATPase subunit B [K02147]
- Vha44 (118071467): V-type proton ATPase subunit C isoform X1 [K02148]
- Vha36-1 (118068439): V-type proton ATPase subunit D [K02149]
- Vha26 (118072675): V-type proton ATPase subunit E [K02150]
- Vha14-1 (118070652): V-type proton ATPase subunit F isoform X1 [K02151]
- Vha13 (118065057): V-type proton ATPase subunit G [K02152]
- 118066099: V-type proton ATPase subunit e 2-like [K02153]
- Vha100-1 (118069152): V-type proton ATPase 116 kDa subunit a isoform X1 [K02154]
- Vha100-2 (118070415): V-type proton ATPase 116 kDa subunit a-like isoform X1 [K02154]
- Vha16 (118072685): V-type proton ATPase 16 kDa proteolipid subunit [K02155]
- Cox11 (118069136): cytochrome c oxidase assembly protein COX11, mitochondrial [K02258]
- 118071913: cytochrome c oxidase subunit 4 isoform 1, mitochondrial-like [K02263]
- COX5A (118066481): cytochrome c oxidase subunit 5A, mitochondrial [K02264]
- 118071820: cytochrome c oxidase subunit 5B, mitochondrial-like [K02265]
- Oscillin (118065815): glucosamine-6-phosphate isomerase [K02564; EC 3.5.99.6]
- sfl (118068035): bifunctional heparan sulfate N-deacetylase/N-sulfotransferase [K02577; EC 3.5.1.-, 2.8.2.8]
- 118073153: acetyl-coenzyme A transporter 1 [K03372; EC 2.3.1.-]
- VhaPPA1-1 (118070318): V-type proton ATPase 21 kDa proteolipid subunit [K03661]
- ND-18 (118071704): NADH dehydrogenase [ubiquinone] iron-sulfur protein 4, mitochondrial [K03937]
- ND-13A (118070665): NADH dehydrogenase [ubiquinone] iron-sulfur protein 6, mitochondrial [K03939]
- ND-MWFE (118069423): NADH dehydrogenase [ubiquinone] 1 alpha subcomplex subunit 1 [K03945]
- ND-B8 (118069564): NADH dehydrogenase [ubiquinone] 1 alpha subcomplex subunit 2 [K03946]
- ND-MLRQ (118070026): cytochrome c oxidase subunit NDUFA4 [K03948]
- ND-13B (118068497): NADH dehydrogenase [ubiquinone] 1 alpha subcomplex subunit 5 [K03949]
- ND-B14 (118072747): NADH dehydrogenase [ubiquinone] 1 alpha subcomplex subunit 6 [K03950]
- 118069278: NADH dehydrogenase [ubiquinone] 1 alpha subcomplex subunit 7-like [K03951]
- ND-19 (118074379): NADH dehydrogenase [ubiquinone] 1 alpha subcomplex subunit 8 [K03952]
- ND-39 (118068072): NADH dehydrogenase [ubiquinone] 1 alpha subcomplex subunit 9, mitochondrial [K03953]
- ND-ACP (118068656): acyl carrier protein, mitochondrial isoform X1 [K03955]
- Ndufb2 (118065061): NADH dehydrogenase [ubiquinone] 1 beta subcomplex subunit 2, mitochondrial-like [K03958]
- ND-B12 (118072060): NADH dehydrogenase [ubiquinone] 1 beta subcomplex subunit 3 [K03959]
- ND-B15 (118070689): NADH dehydrogenase [ubiquinone] 1 beta subcomplex subunit 4 [K03960]
- ND-SGDH (118074564): NADH dehydrogenase [ubiquinone] 1 beta subcomplex subunit 5, mitochondrial [K03961]
- ND-B17 (118070491): uncharacterized protein LOC118070491 [K03962]
- ND-B18 (118071169): NADH dehydrogenase [ubiquinone] 1 beta subcomplex subunit 7 [K03963]
- ND-ASHI (118070934): NADH dehydrogenase [ubiquinone] 1 beta subcomplex subunit 8, mitochondrial [K03964]
- ND-B22 (118074905): NADH dehydrogenase [ubiquinone] 1 beta subcomplex subunit 9 [K03965]
- ND-PDSW (118065179): NADH dehydrogenase [ubiquinone] 1 beta subcomplex subunit 10 [K03966]
- PIG-K (118071320): putative GPI-anchor transamidase [K05290]
- PIG-T (118069836): GPI transamidase component PIG-T [K05292]
- PIG-U (118068763): phosphatidylinositol glycan anchor biosynthesis class U protein [K05293]
- CytC (118064214): cytochrome c [K08738]
- NP15.6 (118066208): NADH dehydrogenase [ubiquinone] 1 beta subcomplex subunit 11, mitochondrial [K11351]
- ND-B17.2 (118064492): probable NADH dehydrogenase [ubiquinone] 1 alpha subcomplex subunit 12 [K11352]
- ND-B16.6 (118067597): NADH dehydrogenase [ubiquinone] 1 alpha subcomplex subunit 13 [K11353]
- 118065796: cytochrome P450 307a1-like [K14939]
- Pfrx (118065035): 6-phosphofructo-2-kinase/fructose-2, 6-bisphosphatase 2 [K19029; EC 2.7.1.105, 3.1.3.46]
- 118071788: 6-phosphofructo-2-kinase/fructose-2, 6-bisphosphatase-like isoform X1 [K19029; EC 2.7.1.105, 3.1.3.46]
- 118073596: aromatic-L-amino-acid decarboxylase-like [K22329; EC 4.1.1.25]
- 118073597: tyrosine decarboxylase-like [K22329; EC 4.1.1.25]
- 118068766: fumarylacetoacetate hydrolase domain-containing protein 2 isoform X1 [K29029; EC 5.3.2.2]

Modules complete in this genome
- Serine biosynthesis, glycerate-3P => serine (M00020)
- GABA (gamma-Aminobutyrate) shunt (M00027)
- C10-C20 isoprenoid biosynthesis, non-plant eukaryotes (M00367)
- Methionine degradation (M00035)
- Ubiquinone biosynthesis, eukaryotes, 4-hydroxybenzoate + polyprenyl-PP => ubiquinone (M00128)
- Pyrimidine degradation, uracil => beta-alanine, thymine => 3-aminoisobutanoate (M00046)
- De novo purine biosynthesis, PRPP + glutamine => IMP (M00048)
- Adenine ribonucleotide biosynthesis, IMP => ADP,ATP (M00049)
- Guanine ribonucleotide biosynthesis, IMP => GDP,GTP (M00050)
- Pyrimidine ribonucleotide biosynthesis, UMP => UDP/UTP,CDP/CTP (M00052)
- Inositol phosphate metabolism, PI=> PIP2 => Ins(1,4,5)P3 => Ins(1,3,4,5)P4 (M00130)
- Polyamine biosynthesis, arginine => ornithine => putrescine (M00134)
- Deoxyribonucleotide biosynthesis, ADP/GDP/CDP/UDP => dATP/dGTP/dCTP/dUTP (M00053)
- Leucine degradation, leucine => acetoacetate + acetyl-CoA (M00036)
- beta-Oxidation, acyl-CoA synthesis (M00086)
- C1-unit interconversion, eukaryotes (M00141)
- Glycosaminoglycan biosynthesis, linkage tetrasaccharide (M00057)
- Glycosaminoglycan biosynthesis, chondroitin sulfate backbone (M00058)
- Glycosaminoglycan biosynthesis, heparan sulfate backbone (M00059)
- Cysteine biosynthesis, homocysteine + serine => cysteine (M00338)
- Tyrosine degradation, tyrosine => homogentisate (M00044)
- Citrate cycle, first carbon oxidation, oxaloacetate => 2-oxoglutarate (M00010)
- Glycolysis, core module involving three-carbon compounds (M00002)
- Gluconeogenesis, oxaloacetate => fructose-6P (M00003)
- Pentose phosphate pathway (Pentose phosphate cycle) (M00004)
- PRPP biosynthesis, ribose-5P => PRPP (M00005)
- Pentose phosphate pathway, oxidative phase, glucose-6P => ribulose-5P (M00006)
- Glycolysis (Embden-Meyerhof pathway), glucose => pyruvate (M00001)
- Pentose phosphate pathway, non-oxidative phase, fructose-6P => ribose-5P (M00007)
- Malonate semialdehyde pathway, propanoyl-CoA => acetyl-CoA (M00013)
- Proline biosynthesis, glutamate => proline (M00015)
- Coenzyme A biosynthesis, pantothenate => CoA (M00120)
- Sphingosine biosynthesis (M00099)
- Sphingosine degradation (M00100)
- UDP-Glc biosynthesis, Glc => UDP-Glc (M00549)
- Glycine cleavage system (M00621)
- UDP-Gal biosynthesis, Gal => UDP-Gal (M00554)
- N-glycan precursor trimming (M00073)
- Fatty acid biosynthesis, initiation (M00082)
- Fatty acid biosynthesis, elongation (M00083)
- Pyruvate oxidation, pyruvate => acetyl-CoA (M00307)
- Fatty acid elongation in mitochondria (M00085)
- beta-Oxidation (M00087)
- Triacylglycerol biosynthesis (M00089)
- Phosphatidylcholine (PC) biosynthesis, choline => PC (M00090)
- Phosphatidylethanolamine (PE) biosynthesis, ethanolamine => PE (M00092)
- Ceramide biosynthesis (M00094)
- beta-Oxidation, peroxisome, VLCFA (M00861)
- Lipoic acid biosynthesis, eukaryotes, octanoyl-ACP => dihydrolipoyl-H (M00882)
- Lipoic acid biosynthesis, animals and bacteria, octanoyl-ACP => dihydrolipoyl-H => dihydrolipoyl-E2 (M00883)
- UDP-GlcNAc biosynthesis, eukaryotes, Fru-6P => UDP-GlcNAc (M00892)
- Pyrimidine deoxyribonucleotide biosynthesis, UDP => dTTP (M00938)
- Proline degradation, proline => glutamate (M00970)
- Proline metabolism (M00972)
- Guanine ribonucleotide degradation, GMP => Urate (M00959)
- Adenine ribonucleotide degradation, AMP => Urate (M00958)
- GDP-L-Fuc biosynthesis, GDP-Man => GDP-L-Fuc (M01016)
- UDP-GlcNAc biosynthesis, GlcNAc => UDP-GlcNAc (M01003)
- GDP-Man biosynthesis, Man => GDP-Man (M01015)
- Juvenile hormone biosynthesis, insects, farnesyl-PP => juvenile hormone III (M01047)
- GDP-Man biosynthesis, Fru-6P => GDP-Man (M01000)
